A KEGG organism pathway
Organism: Bifidobacterium breve NCFB 2258 (Prokaryotes > Bacteria > Actinomycetota > Bifidobacterium)
Projected from a reference pathway through KEGG orthologs, so not all of it need apply to this organism.

Reactions
  UDP-N-acetyl-alpha-D-glucosamine => UDP-N-acetyl-3-(1-carboxyvinyl)-D-glucosamine. Phosphoenolpyruvate + UDP-N-acetyl-alpha-D-glucosamine <=> UDP-N-acetyl-3-(1-carboxyvinyl)-D-glucosamine + Orthophosphate (R00660, EC 2.5.1.7). Catalysed by UDP-N-acetylglucosamine 1-carboxyvinyltransferase: B2258_1779.
  UDP-N-acetyl-3-(1-carboxyvinyl)-D-glucosamine => UDP-N-acetylmuramate. UDP-N-acetylmuramate + NAD+ <=> UDP-N-acetyl-3-(1-carboxyvinyl)-D-glucosamine + NADH + H+ (R03191, EC 1.3.1.98). Catalysed by UDP-N-acetylmuramate dehydrogenase: B2258_1682.
  UDP-N-acetylmuramate => UDP-N-acetylmuramoyl-L-alanine. ATP + UDP-N-acetylmuramate + L-Alanine <=> ADP + Orthophosphate + UDP-N-acetylmuramoyl-L-alanine (R03193, EC 6.3.2.8). Catalysed by UDP-N-acetylmuramate--alanine ligase: B2258_1232.
  UDP-N-acetylmuramoyl-L-alanine => UDP-N-acetylmuramoyl-L-alanyl-D-glutamate. ATP + UDP-N-acetylmuramoyl-L-alanine + D-Glutamate <=> ADP + Orthophosphate + UDP-N-acetylmuramoyl-L-alanyl-D-glutamate (R02783, EC 6.3.2.9). Catalysed by UDP-N-acetylmuramoylalanine--D-glutamate ligase: B2258_1235.
  UDP-N-acetylmuramoyl-L-alanyl-gamma-D-glutamyl-L-lysine + D-Alanyl-D-alanine => UDPMurNAc(oyl-L-Ala-D-gamma-Glu-L-Lys-D-Ala-D-Ala). ATP + UDP-N-acetylmuramoyl-L-alanyl-gamma-D-glutamyl-L-lysine + D-Alanyl-D-alanine <=> ADP + Orthophosphate + UDPMurNAc(oyl-L-Ala-D-gamma-Glu-L-Lys-D-Ala-D-Ala) (R04573, EC 6.3.2.10). Catalysed by UDP-N-acetylmuramoyl-tripeptide--D-alanyl-D-alanine ligase: B2258_1237.
  UDPMurNAc(oyl-L-Ala-D-gamma-Glu-L-Lys-D-Ala-D-Ala) + di-trans,poly-cis-Undecaprenyl phosphate => MurAc(oyl-L-Ala-D-gamma-Glu-L-Lys-D-Ala-D-Ala)-diphospho-undecaprenol. UDPMurNAc(oyl-L-Ala-D-gamma-Glu-L-Lys-D-Ala-D-Ala) + di-trans,poly-cis-Undecaprenyl phosphate <=> UMP + MurAc(oyl-L-Ala-D-gamma-Glu-L-Lys-D-Ala-D-Ala)-diphospho-undecaprenol (R05629, EC 2.7.8.13). Catalysed by phospho-N-acetylmuramoyl-pentapeptide-transferase: B2258_1236.
  MurAc(oyl-L-Ala-D-gamma-Glu-L-Lys-D-Ala-D-Ala)-diphospho-undecaprenol => Undecaprenyl-diphospho-N-acetylmuramoyl-(N-acetylglucosamine)-L-alanyl-gamma-D-glutamyl-L-lysyl-D-alanyl-D-alanine. MurAc(oyl-L-Ala-D-gamma-Glu-L-Lys-D-Ala-D-Ala)-diphospho-undecaprenol + UDP-N-acetyl-alpha-D-glucosamine <=> Undecaprenyl-diphospho-N-acetylmuramoyl-(N-acetylglucosamine)-L-alanyl-gamma-D-glutamyl-L-lysyl-D-alanyl-D-alanine + UDP (R05662, EC 2.4.1.227). Catalysed by UDP-N-acetylglucosamine--N-acetylmuramyl-(pentapeptide) pyrophosphoryl-undecaprenol N-acetylglucosamine transferase: B2258_1233.
  Undecaprenyl-diphospho-N-acetylmuramoyl-(N-acetylglucosamine)-L-alanyl-gamma-D-glutamyl-L-lysyl-D-alanyl-D-alanine => Undecaprenyl-diphospho-N-acetylmuramoyl-(N-acetylglucosamine)-L-alanyl-D-isoglutaminyl-L-lysyl-D-alanyl-D-alanine. ATP + Undecaprenyl-diphospho-N-acetylmuramoyl-(N-acetylglucosamine)-L-alanyl-gamma-D-glutamyl-L-lysyl-D-alanyl-D-alanine + Ammonia <=> ADP + Orthophosphate + Undecaprenyl-diphospho-N-acetylmuramoyl-(N-acetylglucosamine)-L-alanyl-D-isoglutaminyl-L-lysyl-D-alanyl-D-alanine (R05030, EC 6.3.5.13). Catalysed by lipid II isoglutaminyl synthase (glutamine-hydrolysing): B2258_0227; lipid II isoglutaminyl synthase (glutamine-hydrolysing): B2258_0226.
  UDP-N-acetylmuramoyl-L-alanyl-D-glutamate => UDP-N-acetylmuramoyl-L-alanyl-gamma-D-glutamyl-meso-2,6-diaminopimelate. ATP + UDP-N-acetylmuramoyl-L-alanyl-D-glutamate + meso-2,6-Diaminoheptanedioate <=> ADP + Orthophosphate + UDP-N-acetylmuramoyl-L-alanyl-gamma-D-glutamyl-meso-2,6-diaminopimelate (R02788, EC 6.3.2.13). Catalysed by UDP-N-acetylmuramoyl-L-alanyl-D-glutamate--2,6-diaminopimelate ligase: B2258_1215.
  UDP-N-acetylmuramoyl-L-alanyl-gamma-D-glutamyl-meso-2,6-diaminopimelate + D-Alanyl-D-alanine => UDP-N-acetylmuramoyl-L-alanyl-D-glutamyl-6-carboxy-L-lysyl-D-alanyl-D-alanine. ATP + UDP-N-acetylmuramoyl-L-alanyl-gamma-D-glutamyl-meso-2,6-diaminopimelate + D-Alanyl-D-alanine <=> ADP + Orthophosphate + UDP-N-acetylmuramoyl-L-alanyl-D-glutamyl-6-carboxy-L-lysyl-D-alanyl-D-alanine (R04617, EC 6.3.2.10). Catalysed by UDP-N-acetylmuramoyl-tripeptide--D-alanyl-D-alanine ligase: B2258_1237.
  UDP-N-acetylmuramoyl-L-alanyl-D-glutamyl-6-carboxy-L-lysyl-D-alanyl-D-alanine + di-trans,poly-cis-Undecaprenyl phosphate => Undecaprenyl-diphospho-N-acetylmuramoyl-L-alanyl-D-glutamyl-meso-2,6-diaminopimeloyl-D-alanyl-D-alanine. UDP-N-acetylmuramoyl-L-alanyl-D-glutamyl-6-carboxy-L-lysyl-D-alanyl-D-alanine + di-trans,poly-cis-Undecaprenyl phosphate <=> UMP + Undecaprenyl-diphospho-N-acetylmuramoyl-L-alanyl-D-glutamyl-meso-2,6-diaminopimeloyl-D-alanyl-D-alanine (R05630, EC 2.7.8.13). Catalysed by phospho-N-acetylmuramoyl-pentapeptide-transferase: B2258_1236.
  Undecaprenyl-diphospho-N-acetylmuramoyl-L-alanyl-D-glutamyl-meso-2,6-diaminopimeloyl-D-alanyl-D-alanine => Undecaprenyl-diphospho-N-acetylmuramoyl-(N-acetylglucosamine)-L-alanyl-D-glutamyl-meso-2,6-diaminopimeloyl-D-alanyl-D-alanine. Undecaprenyl-diphospho-N-acetylmuramoyl-L-alanyl-D-glutamyl-meso-2,6-diaminopimeloyl-D-alanyl-D-alanine + UDP-N-acetyl-alpha-D-glucosamine <=> Undecaprenyl-diphospho-N-acetylmuramoyl-(N-acetylglucosamine)-L-alanyl-D-glutamyl-meso-2,6-diaminopimeloyl-D-alanyl-D-alanine + UDP (R05032, EC 2.4.1.227). Catalysed by UDP-N-acetylglucosamine--N-acetylmuramyl-(pentapeptide) pyrophosphoryl-undecaprenol N-acetylglucosamine transferase: B2258_1233.
  UDP-N-acetyl-3-(1-carboxyvinyl)-D-glucosamine => UDP-N-acetylmuramate. UDP-N-acetylmuramate + NADP+ <=> UDP-N-acetyl-3-(1-carboxyvinyl)-D-glucosamine + NADPH + H+ (R03192, EC 1.3.1.98). Catalysed by UDP-N-acetylmuramate dehydrogenase: B2258_1682.
  D-Alanine <=> D-Alanyl-D-alanine. ATP + 2 D-Alanine <=> ADP + Orthophosphate + D-Alanyl-D-alanine (R01150, EC 6.3.2.4). Catalysed by D-alanine-D-alanine ligase: B2258_0303.
  trans,trans-Farnesyl diphosphate => di-trans,poly-cis-Undecaprenyl diphosphate. trans,trans-Farnesyl diphosphate + 8 Isopentenyl diphosphate <=> di-trans,poly-cis-Undecaprenyl diphosphate + 8 Diphosphate (R06447, EC 2.5.1.31). Catalysed by undecaprenyl diphosphate synthase: B2258_0628.
  di-trans,poly-cis-Undecaprenyl diphosphate => di-trans,poly-cis-Undecaprenyl phosphate. di-trans,poly-cis-Undecaprenyl diphosphate + H2O <=> di-trans,poly-cis-Undecaprenyl phosphate + Orthophosphate (R05627, EC 3.6.1.27). Catalysed by undecaprenyl-diphosphatase: B2258_0972.

Other genes on the map
  B2258_1239: Peptidoglycan synthetase FtsI, penicillin-binding protein [K03587; EC 3.4.16.4]
  B2258_0056: Penicillin-binding protein [K05364]
  B2258_1479: putative secreted protein with D-Ala-D-Ala carboxypeptidase 3 (S13) domain [K07259; EC 3.4.16.4, 3.4.21.-]

This pathway is Peptidoglycan biosynthesis - Bifidobacterium breve NCFB 2258.
KEGG pathway bbrn00550
Class: Metabolism > Glycan biosynthesis and metabolism
